Thiamine metabolism - Streptococcus anginosus C238
KEGG pathway sanc00730
Organism: Streptococcus anginosus C238 (Prokaryotes > Bacteria > Bacilli > Streptococcus)
Genes are placed on KEGG's reference pathway by orthology. The organism may not use every step.
Class: Metabolism > Metabolism of cofactors and vitamins

## Reactions
Adenylyl-[sulfur-carrier protein] => Thiocarboxy-[sulfur-carrier protein]. [Enzyme]-S-sulfanylcysteine + Adenylyl-[sulfur-carrier protein] + Reduced acceptor <=> AMP + Thiocarboxy-[sulfur-carrier protein] + [Enzyme]-cysteine + Acceptor (R07461, EC 2.8.1.4). Catalysed by tRNA uracil 4-sulfurtransferase: thiI (SANR_0756).
Thiamin monophosphate => Thiamine. Thiamin monophosphate + H2O <=> Thiamine + Orthophosphate (R02135, EC 3.1.3.100). Catalysed by ribosome biogenesis GTPase / thiamine phosphate phosphatase: rsgA (SANR_1905).
Thiamine => Thiamin diphosphate. ATP + Thiamine <=> AMP + Thiamin diphosphate (R00619, EC 2.7.6.2). Catalysed by thiamine pyrophosphokinase: SANR_1903.
Thiamin diphosphate => Thiamin monophosphate. Thiamin diphosphate + H2O <=> Thiamin monophosphate + Orthophosphate (R00615, EC 3.6.1.-). Catalysed by ribosome biogenesis GTPase / thiamine phosphate phosphatase: rsgA.
Thiamin diphosphate => Thiamin triphosphate. Thiamin diphosphate + ADP <=> Thiamin triphosphate + AMP (R11319, EC 2.7.4.3). Catalysed by adenylate kinase: adk (SANR_1958).
[Enzyme]-cysteine + L-Cysteine => [Enzyme]-S-sulfanylcysteine. [Enzyme]-cysteine + L-Cysteine <=> [Enzyme]-S-sulfanylcysteine + L-Alanine (R07460, EC 2.8.1.7). Catalysed by cysteine desulfurase: SANR_0755, csdA (SANR_0859).
